Cardiolipin Biosynthesis CL(20:2(11Z,14Z)/18:2(9Z,12Z)/20:5(5Z,8Z,11Z,14Z,17Z)/18:1(9Z)) (SMP0703585)

Organism: Rattus norvegicus
Category: Metabolite Pathway / Metabolic

Description
Cardiolipin (CL) is an important component of the inner mitochondrial membrane where it constitutes about 20% of the total lipid composition. It is essential for the optimal function of numerous enzymes that are involved in mitochondrial energy metabolism (Wikipedia). Cardiolipin biosynthesis occurs mainly in the mitochondria, but there also exists an alternative synthesis route for CDP-diacylglycerol that takes place in the endoplasmic reticulum. This second route may supplement this pathway. All membrane-localized enzymes are coloured dark green in the image. First, dihydroxyacetone phosphate (or glycerone phosphate) from glycolysis is used by the cytosolic enzyme glycerol-3-phosphate dehydrogenase [NAD(+)] to synthesize sn-glycerol 3-phosphate. Second, the mitochondrial outer membrane enzyme glycerol-3-phosphate acyltransferase esterifies an acyl-group to the sn-1 position of sn-glycerol 3-phosphate to form 1-acyl-sn-glycerol 3-phosphate (lysophosphatidic acid or LPA). Third, the enzyme 1-acyl-sn-glycerol-3-phosphate acyltransferase converts LPA into phosphatidic acid (PA or 1,2-diacyl-sn-glycerol 3-phosphate) by esterifying an acyl-group to the sn-2 position of the glycerol backbone. PA is then transferred to the inner mitochondrial membrane to continue cardiolipin synthesis. Fourth, magnesium-dependent phosphatidate cytidylyltransferase catalyzes the conversion of PA into CDP-diacylglycerol. Fifth, CDP-diacylglycerol--glycerol-3-phosphate 3-phosphatidyltransferase synthesizes phosphatidylglycerophosphate (PGP). Sixth, phosphatidylglycerophosphatase and protein-tyrosine phosphatase dephosphorylates PGP to form phosphatidylglycerol (PG). Last, cardiolipin synthase catalyzes the synthesis of cardiolipin by transferring a phosphatidyl group from a second CDP-diacylglycerol to PG. It requires a divalent metal cation cofactor.

References
PMID 15057822, PMID 22673903, PMID 15489334, PMID 15632090